# Metabolic pathways - Fusobacterium watanabei (part 1 of 3)
KEGG pathway fwt01100
Organism: Fusobacterium watanabei (Prokaryotes > Bacteria > Fusobacteriota > Fusobacterium)
The steps and any description are KEGG's general ones. This genome's genes are matched to them by orthology.
Only part of this genome's gene assignments is listed here.
Class: Pathway map

[Glycolysis (Embden-Meyerhof pathway), glucose => pyruvate (module M00001, complete in this genome)]
Step 1: alpha-D-Glucose <=> alpha-D-Glucose 6-phosphate. ATP + alpha-D-Glucose <=> ADP + alpha-D-Glucose 6-phosphate (R01786, EC 2.7.1.2). Catalysed by glucokinase: nagC (CCUG74246_05455).
Step 2: alpha-D-Glucose 6-phosphate <=> D-Fructose 6-phosphate (R13199, EC 5.3.1.9). Catalysed by glucose-6-phosphate isomerase: pgi (CCUG74246_02125).
Step 3: D-Fructose 6-phosphate <=> D-Fructose 1,6-bisphosphate. ATP + D-Fructose 6-phosphate <=> ADP + D-Fructose 1,6-bisphosphate (R00756, EC 2.7.1.11). Catalysed by 6-phosphofructokinase 1: pfkA (CCUG74246_09225).
Step 4: D-Fructose 1,6-bisphosphate <=> Glycerone phosphate + D-Glyceraldehyde 3-phosphate (R01068, EC 4.1.2.13). Catalysed by fructose-bisphosphate aldolase, class I: fda (CCUG74246_05600).
Step 5: Glycerone phosphate <=> D-Glyceraldehyde 3-phosphate. D-Glyceraldehyde 3-phosphate <=> Glycerone phosphate (R01015, EC 5.3.1.1). Catalysed by triosephosphate isomerase (TIM): tpiA (CCUG74246_09375).
Step 6: D-Glyceraldehyde 3-phosphate <=> 3-Phospho-D-glyceroyl phosphate. Reaction R01061 or R01063.
Step 7: 3-Phospho-D-glyceroyl phosphate <=> 3-Phospho-D-glycerate. ATP + 3-Phospho-D-glycerate <=> ADP + 3-Phospho-D-glyceroyl phosphate (R01512, EC 2.7.2.3). Catalysed by phosphoglycerate kinase: pgk (CCUG74246_06225).
Step 8: 3-Phospho-D-glycerate <=> 2-Phospho-D-glycerate. Reaction R01518.
Step 9: 2-Phospho-D-glycerate <=> Phosphoenolpyruvate. 2-Phospho-D-glycerate <=> Phosphoenolpyruvate + H2O (R00658, EC 4.2.1.11). Catalysed by enolase 1/2/3: eno (CCUG74246_03075).
Step 10: Phosphoenolpyruvate <=> Pyruvate. ATP + Pyruvate <=> ADP + Phosphoenolpyruvate (R00200, EC 2.7.1.40). Catalysed by pyruvate kinase: pykF (CCUG74246_03070).

[Cobalamin biosynthesis, cobyrinate a,c-diamide => cobalamin (module M00122, complete in this genome)]
Step 1: Cob(II)yrinate a,c diamide <=> Adenosyl cobyrinate a,c diamide. 2 ATP + 2 Cob(II)yrinate a,c diamide + [Reduced NADPH---hemoprotein reductase] <=> 2 Triphosphate + 2 Adenosyl cobyrinate a,c diamide + [Oxidized NADPH---hemoprotein reductase] (R12184, EC 2.5.1.17). Catalysed by cob(I)alamin adenosyltransferase: pduO (CCUG74246_04420); cob(I)alamin adenosyltransferase: cobO (CCUG74246_02955).
Step 2: Adenosyl cobyrinate a,c diamide <=> Adenosyl cobyrinate hexaamide. Reaction R05225.
Step 3: Adenosyl cobyrinate hexaamide <=> Adenosyl cobinamide. Reaction R07302.
Step 4: Adenosyl cobinamide <=> Adenosyl cobinamide phosphate. Adenosyl cobinamide + ATP <=> Adenosyl cobinamide phosphate + ADP (R05221, EC 2.7.1.156). Catalysed by adenosylcobinamide kinase / adenosylcobinamide-phosphate guanylyltransferase: cobU (CCUG74246_07470). Alternatively: Adenosyl cobinamide + GTP <=> Adenosyl cobinamide phosphate + GDP (R06558, EC 2.7.1.156). Catalysed by adenosylcobinamide kinase / adenosylcobinamide-phosphate guanylyltransferase: cobU.
Step 5: Adenosyl cobinamide phosphate <=> Adenosine-GDP-cobinamide. Adenosyl cobinamide phosphate + GTP <=> Adenosine-GDP-cobinamide + Diphosphate (R05222, EC 2.7.7.62). Catalysed by adenosylcobinamide kinase / adenosylcobinamide-phosphate guanylyltransferase: cobU.
Step 6: New starting compound: Dimethylbenzimidazole <=> N1-(5-Phospho-alpha-D-ribosyl)-5,6-dimethylbenzimidazole. Nicotinate D-ribonucleotide + Dimethylbenzimidazole <=> Nicotinate + N1-(5-Phospho-alpha-D-ribosyl)-5,6-dimethylbenzimidazole + H+ (R04148, EC 2.4.2.21). Catalysed by nicotinate-nucleotide--dimethylbenzimidazole phosphoribosyltransferase: cobT (CCUG74246_07455).
Step 7: N1-(5-Phospho-alpha-D-ribosyl)-5,6-dimethylbenzimidazole <=> alpha-Ribazole. N1-(5-Phospho-alpha-D-ribosyl)-5,6-dimethylbenzimidazole + H2O <=> alpha-Ribazole + Orthophosphate (R04594, EC 3.1.3.73). Catalysed by alpha-ribazole phosphatase: cobC (CCUG74246_07460).
Step 8: Adenosine-GDP-cobinamide + alpha-Ribazole <=> Cobamide coenzyme. Cobamide coenzyme + GMP <=> Adenosine-GDP-cobinamide + alpha-Ribazole (R05223, EC 2.7.8.26). Catalysed by adenosylcobinamide-GDP ribazoletransferase: cobS (CCUG74246_07465).

[Gluconeogenesis, oxaloacetate => fructose-6P (module M00003, complete in this genome)]
Step 1: Oxaloacetate <=> Phosphoenolpyruvate. ATP + Oxaloacetate <=> ADP + Phosphoenolpyruvate + CO2 (R00341, EC 4.1.1.49). Catalysed by phosphoenolpyruvate carboxykinase (ATP): CCUG74246_08485.
Step 2: Phosphoenolpyruvate <=> 2-Phospho-D-glycerate. Reaction R00658 (eno), as in step 9 of module M00001.
Step 3: 2-Phospho-D-glycerate <=> 3-Phospho-D-glycerate. Reaction R01518.
Step 4: 3-Phospho-D-glycerate <=> 3-Phospho-D-glyceroyl phosphate. Reaction R01512 (pgk), as in step 7 of module M00001.
Step 5: 3-Phospho-D-glyceroyl phosphate <=> D-Glyceraldehyde 3-phosphate. Reaction R01061 or R01063.
Step 6: D-Glyceraldehyde 3-phosphate <=> Glycerone phosphate. Reaction R01015 (tpiA), as in step 5 of module M00001.
Step 7: Glycerone phosphate + D-Glyceraldehyde 3-phosphate <=> D-Fructose 1,6-bisphosphate. Reaction R01068 (fda), as in step 4 of module M00001.
Step 8: D-Fructose 1,6-bisphosphate <=> D-Fructose 6-phosphate. D-Fructose 1,6-bisphosphate + H2O <=> D-Fructose 6-phosphate + Orthophosphate (R00762, EC 3.1.3.11). Catalysed by fructose-1,6-bisphosphatase II: glpX (CCUG74246_05855); fructose-1,6-bisphosphatase III: fbp (CCUG74246_06960).

[Biotin biosynthesis, pimeloyl-ACP/CoA => biotin (module M00123, complete in this genome)]
Step 1: Pimeloyl-[acyl-carrier protein] <=> 8-Amino-7-oxononanoate. Pimeloyl-[acyl-carrier protein] + L-Alanine <=> 8-Amino-7-oxononanoate + Acyl-carrier protein + CO2 (R10124, EC 2.3.1.47). Catalysed by 8-amino-7-oxononanoate synthase: bioF (CCUG74246_07180).
Step 2: New starting compound: Pimeloyl-CoA <=> 8-Amino-7-oxononanoate. Pimeloyl-CoA + L-Alanine <=> 8-Amino-7-oxononanoate + CoA + CO2 (R03210, EC 2.3.1.47). Catalysed by 8-amino-7-oxononanoate synthase: bioF.
Step 3: 8-Amino-7-oxononanoate <=> 7,8-Diaminononanoate. S-Adenosyl-L-methionine + 8-Amino-7-oxononanoate <=> S-Adenosyl-4-methylthio-2-oxobutanoate + 7,8-Diaminononanoate (R03231, EC 2.6.1.62). Catalysed by adenosylmethionine---8-amino-7-oxononanoate aminotransferase: bioA (CCUG74246_07855).
Step 4: 7,8-Diaminononanoate <=> Dethiobiotin. ATP + 7,8-Diaminononanoate + CO2 <=> ADP + Orthophosphate + Dethiobiotin (R03182, EC 6.3.3.3). Catalysed by dethiobiotin synthetase: bioD (CCUG74246_07850).
Step 5: Dethiobiotin <=> Biotin. Dethiobiotin + Sulfur donor + 2 S-Adenosyl-L-methionine + 2 e- + 2 H+ <=> Biotin + 2 L-Methionine + 2 5'-Deoxyadenosine (R01078, EC 2.8.1.6). Catalysed by biotin synthase: bioB (CCUG74246_07845).

[UDP-MurNAc biosynthesis, Fru-6P => UDP-MurNAc (module M00995, complete in this genome)]
Step 1: D-Fructose 6-phosphate <=> D-Glucosamine 6-phosphate. L-Glutamine + D-Fructose 6-phosphate <=> L-Glutamate + D-Glucosamine 6-phosphate (R00768, EC 2.6.1.16). Catalysed by glutamine---fructose-6-phosphate transaminase (isomerizing): glmS (CCUG74246_09075).
Step 2: D-Glucosamine 6-phosphate <=> alpha-D-Glucosamine 1-phosphate. Reaction R02060.
Step 3: alpha-D-Glucosamine 1-phosphate <=> N-Acetyl-alpha-D-glucosamine 1-phosphate. Acetyl-CoA + alpha-D-Glucosamine 1-phosphate <=> CoA + N-Acetyl-alpha-D-glucosamine 1-phosphate (R05332, EC 2.3.1.157). Catalysed by bifunctional UDP-N-acetylglucosamine pyrophosphorylase / glucosamine-1-phosphate N-acetyltransferase: glmU (CCUG74246_01905).
Step 4: N-Acetyl-alpha-D-glucosamine 1-phosphate <=> UDP-N-acetyl-alpha-D-glucosamine. UTP + N-Acetyl-alpha-D-glucosamine 1-phosphate <=> Diphosphate + UDP-N-acetyl-alpha-D-glucosamine (R00416, EC 2.7.7.23). Catalysed by bifunctional UDP-N-acetylglucosamine pyrophosphorylase / glucosamine-1-phosphate N-acetyltransferase: glmU.
Step 5: UDP-N-acetyl-alpha-D-glucosamine <=> UDP-N-acetyl-3-(1-carboxyvinyl)-D-glucosamine. Phosphoenolpyruvate + UDP-N-acetyl-alpha-D-glucosamine <=> UDP-N-acetyl-3-(1-carboxyvinyl)-D-glucosamine + Orthophosphate (R00660, EC 2.5.1.7). Catalysed by UDP-N-acetylglucosamine 1-carboxyvinyltransferase: murA (CCUG74246_03655).
Step 6: UDP-N-acetyl-3-(1-carboxyvinyl)-D-glucosamine <=> UDP-N-acetylmuramate. Reaction R03191 or R03192.

[CMP-KDO biosynthesis, ribulose-5P => CMP-KDO (module M00063, complete in this genome)]
Step 1: D-Ribulose 5-phosphate <=> D-Arabinose 5-phosphate. Reaction R01530.
Step 2: D-Arabinose 5-phosphate <=> 3-Deoxy-D-manno-octulosonate 8-phosphate. 3-Deoxy-D-manno-octulosonate 8-phosphate + Orthophosphate <=> Phosphoenolpyruvate + D-Arabinose 5-phosphate + H2O (R03254, EC 2.5.1.55). Catalysed by 2-dehydro-3-deoxyphosphooctonate aldolase (KDO 8-P synthase): kdsA (CCUG74246_04885).
Step 3: 3-Deoxy-D-manno-octulosonate 8-phosphate <=> 3-Deoxy-D-manno-octulosonate. 3-Deoxy-D-manno-octulosonate 8-phosphate + H2O <=> 3-Deoxy-D-manno-octulosonate + Orthophosphate (R03350, EC 3.1.3.45). Catalysed by 3-deoxy-D-manno-octulosonate 8-phosphate phosphatase (KDO 8-P phosphatase): kdsC (CCUG74246_03990).
Step 4: 3-Deoxy-D-manno-octulosonate <=> CMP-3-deoxy-D-manno-octulosonate. CTP + 3-Deoxy-D-manno-octulosonate <=> Diphosphate + CMP-3-deoxy-D-manno-octulosonate (R03351, EC 2.7.7.38). Catalysed by 3-deoxy-manno-octulosonate cytidylyltransferase (CMP-KDO synthetase): kdsB (CCUG74246_07005).

[UDP-Glc biosynthesis, Glc => UDP-Glc (module M00549, complete in this genome)]
Step 1: alpha-D-Glucose <=> alpha-D-Glucose 6-phosphate. Reaction R01786 (nagC), as in step 1 of module M00001.
Step 2: alpha-D-Glucose 6-phosphate <=> D-Glucose 1-phosphate. D-Glucose 1-phosphate <=> alpha-D-Glucose 6-phosphate (R00959, EC 5.4.2.2). Catalysed by phosphoglucomutase: manB (CCUG74246_08315).
Step 3: D-Glucose 1-phosphate <=> UDP-glucose. UTP + D-Glucose 1-phosphate <=> Diphosphate + UDP-glucose (R00289, EC 2.7.7.9). Catalysed by UTP--glucose-1-phosphate uridylyltransferase: galU (CCUG74246_04735).

[Phosphate acetyltransferase-acetate kinase pathway, acetyl-CoA => acetate (module M00579, complete in this genome)]
Step 1: Acetyl-CoA <=> Acetyl phosphate. Acetyl-CoA + Orthophosphate <=> CoA + Acetyl phosphate (R00230, EC 2.3.1.8). Catalysed by phosphate acetyltransferase: pta (CCUG74246_05580).
Step 2: Acetyl phosphate <=> Acetate. ATP + Acetate <=> ADP + Acetyl phosphate (R00315, EC 2.7.2.1). Catalysed by acetate kinase: ackA (CCUG74246_05585).

[Cobalamin biosynthesis, anaerobic, uroporphyrinogen III => sirohydrochlorin => cobyrinate a,c-diamide (module M00924, partly present)]
Step 1: Uroporphyrinogen III <=> Precorrin 2. 2 S-Adenosyl-L-methionine + Uroporphyrinogen III <=> 2 S-Adenosyl-L-homocysteine + Precorrin 2 (R03194, EC 2.1.1.107). Catalysed by uroporphyrinogen III methyltransferase / synthase: cobA (CCUG74246_06270).
Step 2: Precorrin 2 <=> Sirohydrochlorin. Reaction R03947.
Step 3: Sirohydrochlorin <=> Cobalt-sirohydrochlorin. Sirohydrochlorin + Cobalt ion <=> Cobalt-sirohydrochlorin + 2 H+ (R05807, EC 4.99.1.3). Catalysed by sirohydrochlorin cobaltochelatase: cbiK (CCUG74246_04750).
Step 4: Cobalt-sirohydrochlorin <=> Cobalt-factor III. Cobalt-sirohydrochlorin + S-Adenosyl-L-methionine <=> Cobalt-factor III + S-Adenosyl-L-homocysteine (R05808, EC 2.1.1.151). Catalysed by precorrin-2/cobalt-factor-2 C20-methyltransferase: cobI (CCUG74246_07650).
Step 5: Cobalt-factor III <=> Cobalt-precorrin 4. S-Adenosyl-L-methionine + Cobalt-factor III + Reduced acceptor <=> S-Adenosyl-L-homocysteine + Cobalt-precorrin 4 + Acceptor (R11580, EC 2.1.1.272). Catalysed by precorrin-3B C17-methyltransferase / cobalt-factor III methyltransferase: cobJ (CCUG74246_07620).
Step 6: Cobalt-precorrin 4 <=> Cobalt-precorrin 5A. Cobalt-precorrin 4 + S-Adenosyl-L-methionine <=> Cobalt-precorrin 5A + S-Adenosyl-L-homocysteine (R05810, EC 2.1.1.271). Catalysed by precorrin-4/cobalt-precorrin-4 C11-methyltransferase: cobM (CCUG74246_07645).
Step 7: Cobalt-precorrin 5A <=> Cobalt-precorrin 5B. Cobalt-precorrin 5A + H2O <=> Cobalt-precorrin 5B + Acetaldehyde (R07772, EC 3.7.1.12). Catalysed by cobalt-precorrin 5A hydrolase: cbiG (CCUG74246_07625).
Step 8: Cobalt-precorrin 5B <=> Cobalt-precorrin 6. Cobalt-precorrin 5B + S-Adenosyl-L-methionine <=> Cobalt-precorrin 6 + S-Adenosyl-L-homocysteine (R07773, EC 2.1.1.195). Catalysed by cobalt-precorrin-5B (C1)-methyltransferase: cbiD (CCUG74246_07690).
Step 9: Cobalt-precorrin 6 <=> Cobalt-dihydro-precorrin 6. Cobalt-precorrin 6 + NADH + H+ <=> Cobalt-dihydro-precorrin 6 + NAD+ (R05812, EC 1.3.1.106). Catalysed by precorrin-6A/cobalt-precorrin-6A reductase: cobK (CCUG74246_07615).
Step 10: Cobalt-dihydro-precorrin 6 <=> Cobalt-precorrin 7. Reaction R07774.
Step 11: Cobalt-precorrin 7 <=> Cobalt-precorrin 8. Cobalt-precorrin 7 + S-Adenosyl-L-methionine <=> Cobalt-precorrin 8 + S-Adenosyl-L-homocysteine (R07775, EC 2.1.1.289). Catalysed by cobalt-precorrin-7 (C5)-methyltransferase: cbiE (CCUG74246_07685).
Step 12: Cobalt-precorrin 8 <=> Cobyrinate (R05814, EC 5.4.99.60). Catalysed by precorrin-8X/cobalt-precorrin-8 methylmutase: cbiC (CCUG74246_07705).
Step 13: Cobyrinate <=> Cob(II)yrinate a,c diamide. Cobyrinate + 2 L-Glutamine + 2 ATP + 2 H2O <=> Cob(II)yrinate a,c diamide + 2 L-Glutamate + 2 ADP + 2 Orthophosphate (R05815, EC 6.3.5.11). Catalysed by cobyrinic acid a,c-diamide synthase: cbiA (CCUG74246_07715).

[De novo purine biosynthesis, PRPP + glutamine => IMP (module M00048, partly present)]
Step 1: 5-Phospho-alpha-D-ribose 1-diphosphate + L-Glutamine <=> 5-Phosphoribosylamine. 5-Phosphoribosylamine + Diphosphate + L-Glutamate <=> L-Glutamine + 5-Phospho-alpha-D-ribose 1-diphosphate + H2O (R01072, EC 2.4.2.14). Catalysed by amidophosphoribosyltransferase: purF (CCUG74246_07790).
Step 2: 5-Phosphoribosylamine <=> 5'-Phosphoribosylglycinamide. Reaction R04144.
Step 3: 5'-Phosphoribosylglycinamide <=> 5'-Phosphoribosyl-N-formylglycinamide. 10-Formyltetrahydrofolate + 5'-Phosphoribosylglycinamide <=> Tetrahydrofolate + 5'-Phosphoribosyl-N-formylglycinamide (R04325, EC 2.1.2.2). Catalysed by phosphoribosylglycinamide formyltransferase 1: purN (CCUG74246_07780).
Step 4: 5'-Phosphoribosyl-N-formylglycinamide <=> 2-(Formamido)-N1-(5'-phosphoribosyl)acetamidine. ATP + 5'-Phosphoribosyl-N-formylglycinamide + L-Glutamine + H2O <=> ADP + Orthophosphate + 2-(Formamido)-N1-(5'-phosphoribosyl)acetamidine + L-Glutamate (R04463, EC 6.3.5.3). Catalysed by phosphoribosylformylglycinamidine synthase: purL2 (CCUG74246_07805).
Step 5: 2-(Formamido)-N1-(5'-phosphoribosyl)acetamidine <=> Aminoimidazole ribotide. ATP + 2-(Formamido)-N1-(5'-phosphoribosyl)acetamidine <=> ADP + Orthophosphate + Aminoimidazole ribotide (R04208, EC 6.3.3.1). Catalysed by phosphoribosylformylglycinamidine cyclo-ligase: purM (CCUG74246_07785).
Step 6: Aminoimidazole ribotide <=> 5-Carboxyamino-1-(5-phospho-D-ribosyl)imidazole. Reaction R07404.
Step 7: 5-Carboxyamino-1-(5-phospho-D-ribosyl)imidazole <=> 1-(5-Phospho-D-ribosyl)-5-amino-4-imidazolecarboxylate. Reaction R07405.
Step 8: 1-(5-Phospho-D-ribosyl)-5-amino-4-imidazolecarboxylate <=> 1-(5'-Phosphoribosyl)-5-amino-4-(N-succinocarboxamide)-imidazole. ATP + 1-(5-Phospho-D-ribosyl)-5-amino-4-imidazolecarboxylate + L-Aspartate <=> ADP + Orthophosphate + 1-(5'-Phosphoribosyl)-5-amino-4-(N-succinocarboxamide)-imidazole (R04591, EC 6.3.2.6). Catalysed by phosphoribosylaminoimidazole-succinocarboxamide synthase: purC (CCUG74246_07795).
Step 9: 1-(5'-Phosphoribosyl)-5-amino-4-(N-succinocarboxamide)-imidazole <=> 1-(5'-Phosphoribosyl)-5-amino-4-imidazolecarboxamide. 1-(5'-Phosphoribosyl)-5-amino-4-(N-succinocarboxamide)-imidazole <=> Fumarate + 1-(5'-Phosphoribosyl)-5-amino-4-imidazolecarboxamide (R04559, EC 4.3.2.2). Catalysed by adenylosuccinate lyase: purB (CCUG74246_05215).
Step 10: 1-(5'-Phosphoribosyl)-5-amino-4-imidazolecarboxamide <=> 1-(5'-Phosphoribosyl)-5-formamido-4-imidazolecarboxamide. 10-Formyltetrahydrofolate + 1-(5'-Phosphoribosyl)-5-amino-4-imidazolecarboxamide <=> Tetrahydrofolate + 1-(5'-Phosphoribosyl)-5-formamido-4-imidazolecarboxamide (R04560, EC 2.1.2.3). Catalysed by phosphoribosylaminoimidazolecarboxamide formyltransferase / IMP cyclohydrolase: purH (CCUG74246_07770).
Step 11: 1-(5'-Phosphoribosyl)-5-formamido-4-imidazolecarboxamide <=> IMP. IMP + H2O <=> 1-(5'-Phosphoribosyl)-5-formamido-4-imidazolecarboxamide (R01127, EC 3.5.4.10). Catalysed by phosphoribosylaminoimidazolecarboxamide formyltransferase / IMP cyclohydrolase: purH.

[Reductive pentose phosphate cycle (Calvin cycle) (module M00165, partly present)]
Step 1: CO2 + D-Ribulose 1,5-bisphosphate <=> 3-Phospho-D-glycerate. Reaction R00024.
Step 2: 3-Phospho-D-glycerate <=> 3-Phospho-D-glyceroyl phosphate. Reaction R01512 (pgk), as in step 7 of module M00001.
Step 3: 3-Phospho-D-glyceroyl phosphate <=> D-Glyceraldehyde 3-phosphate. Reaction R01061 or R01063.
Step 4: D-Glyceraldehyde 3-phosphate <=> Glycerone phosphate. Reaction R01015 (tpiA), as in step 5 of module M00001.
Step 5: D-Glyceraldehyde 3-phosphate + Glycerone phosphate <=> D-Fructose 1,6-bisphosphate. Reaction R01068 (fda), as in step 4 of module M00001.
Step 6: D-Fructose 1,6-bisphosphate <=> D-Fructose 6-phosphate. Reaction R00762 (glpX, fbp), as in step 8 of module M00003.
Step 7: D-Fructose 6-phosphate + D-Glyceraldehyde 3-phosphate <=> D-Erythrose 4-phosphate + D-Xylulose 5-phosphate (R01067, EC 2.2.1.1). Catalysed by transketolase: tktA2 (CCUG74246_05705), tktA1 (CCUG74246_05710).
Step 8: D-Erythrose 4-phosphate + Glycerone phosphate <=> Sedoheptulose 1,7-bisphosphate. Sedoheptulose 1,7-bisphosphate <=> Glycerone phosphate + D-Erythrose 4-phosphate (R01829, EC 4.1.2.13). Catalysed by fructose-bisphosphate aldolase, class I: fda.
Step 9: From the product of step 7: D-Erythrose 4-phosphate + D-Fructose 6-phosphate <=> Sedoheptulose 7-phosphate + D-Glyceraldehyde 3-phosphate. Reaction R08575.
Step 10: From the product of step 8: Sedoheptulose 1,7-bisphosphate <=> Sedoheptulose 7-phosphate. Reaction R01845.
Step 11: Sedoheptulose 7-phosphate + D-Glyceraldehyde 3-phosphate <=> D-Ribose 5-phosphate + D-Xylulose 5-phosphate (R01641, EC 2.2.1.1). Catalysed by transketolase: tktA2, tktA1.
Step 12: D-Ribose 5-phosphate <=> D-Ribulose 5-phosphate (R01056, EC 5.3.1.6). Catalysed by ribose 5-phosphate isomerase B: rpiB (CCUG74246_00945).
Step 13: From the product of step 11: D-Xylulose 5-phosphate <=> D-Ribulose 5-phosphate. Reaction R01529.
Step 14: D-Ribulose 5-phosphate <=> D-Ribulose 1,5-bisphosphate. Reaction R01523.

[Cobalamin biosynthesis, aerobic, uroporphyrinogen III => precorrin 2 => cobyrinate a,c-diamide (module M00925, partly present)]
Step 1: Uroporphyrinogen III <=> Precorrin 2. Reaction R03194 (cobA), as in step 1 of module M00924.
Step 2: Precorrin 2 <=> Precorrin 3A. S-Adenosyl-L-methionine + Precorrin 2 <=> S-Adenosyl-L-homocysteine + Precorrin 3A + H+ (R03948, EC 2.1.1.130). Catalysed by precorrin-2/cobalt-factor-2 C20-methyltransferase: cobI.
Step 3: Precorrin 3A <=> Precorrin 3B. Reaction R05217.
Step 4: Precorrin 3B <=> Precorrin 4. S-Adenosyl-L-methionine + Precorrin 3B <=> S-Adenosyl-L-homocysteine + Precorrin 4 (R05180, EC 2.1.1.131). Catalysed by precorrin-3B C17-methyltransferase / cobalt-factor III methyltransferase: cobJ.
Step 5: Precorrin 4 <=> Precorrin 5. S-Adenosyl-L-methionine + Precorrin 4 <=> S-Adenosyl-L-homocysteine + Precorrin 5 (R05181, EC 2.1.1.133). Catalysed by precorrin-4/cobalt-precorrin-4 C11-methyltransferase: cobM.
Step 6: Precorrin 5 <=> Precorrin 6X. Reaction R05219.
Step 7: Precorrin 6X <=> Precorrin 6Y. Precorrin 6Y + NADP+ <=> Precorrin 6X + NADPH + H+ (R05150, EC 1.3.1.54). Catalysed by precorrin-6A/cobalt-precorrin-6A reductase: cobK.
Step 8: Precorrin 6Y <=> Precorrin 8X. Reaction R05149.
Step 9: Precorrin 8X <=> Hydrogenobyrinate (R05177, EC 5.4.99.61). Catalysed by precorrin-8X/cobalt-precorrin-8 methylmutase: cbiC.
Step 10: Hydrogenobyrinate <=> Hydrogenobyrinate a,c diamide. Hydrogenobyrinate + 2 L-Glutamine + 2 ATP + 2 H2O <=> Hydrogenobyrinate a,c diamide + 2 Orthophosphate + 2 L-Glutamate + 2 ADP (R05224, EC 6.3.5.9). Catalysed by cobyrinic acid a,c-diamide synthase: cbiA.
Step 11: Hydrogenobyrinate a,c diamide <=> Cob(II)yrinate a,c diamide. Reaction R05227.

[Riboflavin biosynthesis, plants and bacteria, GTP => riboflavin/FMN/FAD (module M00125, partly present)]
Step 1: GTP <=> 2,5-Diamino-6-(5-phospho-D-ribosylamino)pyrimidin-4(3H)-one. GTP + 4 H2O <=> Formate + 2,5-Diamino-6-(5-phospho-D-ribosylamino)pyrimidin-4(3H)-one + 2 Orthophosphate (R00425, EC 3.5.4.25). Catalysed by 3,4-dihydroxy 2-butanone 4-phosphate synthase / GTP cyclohydrolase II: ribA (CCUG74246_03700).
Step 2: 2,5-Diamino-6-(5-phospho-D-ribosylamino)pyrimidin-4(3H)-one <=> 5-Amino-6-(5'-phosphoribosylamino)uracil. 2,5-Diamino-6-(5-phospho-D-ribosylamino)pyrimidin-4(3H)-one + H2O <=> 5-Amino-6-(5'-phosphoribosylamino)uracil + Ammonia (R03459, EC 3.5.4.26). Catalysed by diaminohydroxyphosphoribosylaminopyrimidine deaminase / 5-amino-6-(5-phosphoribosylamino)uracil reductase: ribD (CCUG74246_03710).
Step 3: 5-Amino-6-(5'-phosphoribosylamino)uracil <=> 5-Amino-6-(5'-phospho-D-ribitylamino)uracil. 5-Amino-6-(5'-phospho-D-ribitylamino)uracil + NADP+ <=> 5-Amino-6-(5'-phosphoribosylamino)uracil + NADPH + H+ (R03458, EC 1.1.1.193). Catalysed by diaminohydroxyphosphoribosylaminopyrimidine deaminase / 5-amino-6-(5-phosphoribosylamino)uracil reductase: ribD.
Step 4: 5-Amino-6-(5'-phospho-D-ribitylamino)uracil <=> 5-Amino-6-(1-D-ribitylamino)uracil. Reaction R07280.
Step 5: New starting compound: D-Ribulose 5-phosphate <=> L-3,4-Dihydroxybutan-2-one 4-phosphate. D-Ribulose 5-phosphate <=> L-3,4-Dihydroxybutan-2-one 4-phosphate + Formate (R07281, EC 4.1.99.12). Catalysed by 3,4-dihydroxy 2-butanone 4-phosphate synthase / GTP cyclohydrolase II: ribA.
Step 6: 5-Amino-6-(1-D-ribitylamino)uracil + L-3,4-Dihydroxybutan-2-one 4-phosphate <=> 6,7-Dimethyl-8-(D-ribityl)lumazine. 5-Amino-6-(1-D-ribitylamino)uracil + L-3,4-Dihydroxybutan-2-one 4-phosphate <=> 6,7-Dimethyl-8-(D-ribityl)lumazine + 2 H2O + Orthophosphate (R04457, EC 2.5.1.78). Catalysed by 6,7-dimethyl-8-ribityllumazine synthase: ribE (CCUG74246_03715).
Step 7: 6,7-Dimethyl-8-(D-ribityl)lumazine <=> Riboflavin. 2 6,7-Dimethyl-8-(D-ribityl)lumazine <=> Riboflavin + 5-Amino-6-(1-D-ribitylamino)uracil (R00066, EC 2.5.1.9). Catalysed by riboflavin synthase: ribE (CCUG74246_03705).
Step 8: Riboflavin <=> FMN. Reaction R00549.
Step 9: FMN <=> FAD. Reaction R00161.

[De novo pyrimidine biosynthesis, glutamine (+ PRPP) => UMP (module M00051, partly present)]
Step 1: L-Glutamine <=> Carbamoyl phosphate. 2 ATP + L-Glutamine + HCO3- + H2O <=> 2 ADP + Orthophosphate + L-Glutamate + Carbamoyl phosphate (R00575, EC 6.3.5.5). Catalysed by carbamoyl-phosphate synthase large subunit: carB (CCUG74246_09185); carbamoyl-phosphate synthase small subunit: carA (CCUG74246_09190).
Step 2: Carbamoyl phosphate <=> N-Carbamoyl-L-aspartate. Carbamoyl phosphate + L-Aspartate <=> Orthophosphate + N-Carbamoyl-L-aspartate (R01397, EC 2.1.3.2). Catalysed by aspartate carbamoyltransferase catalytic subunit: pyrB (CCUG74246_09200).
Step 3: N-Carbamoyl-L-aspartate <=> (S)-Dihydroorotate. (S)-Dihydroorotate + H2O <=> N-Carbamoyl-L-aspartate (R01993, EC 3.5.2.3). Catalysed by dihydroorotase: pyrC (CCUG74246_09195).
Step 4: (S)-Dihydroorotate <=> Orotate. (S)-Dihydroorotate + NAD+ <=> Orotate + H+ + NADH (R01869, EC 1.3.1.14). Catalysed by dihydroorotate dehydrogenase electron transfer subunit: pyrK (CCUG74246_09180); dihydroorotate dehydrogenase (NAD+) catalytic subunit: pyrD (CCUG74246_09175).
Step 5: Orotate + 5-Phospho-alpha-D-ribose 1-diphosphate <=> Orotidine 5'-phosphate. Orotidine 5'-phosphate + Diphosphate <=> Orotate + 5-Phospho-alpha-D-ribose 1-diphosphate (R01870, EC 2.4.2.10). Catalysed by orotate phosphoribosyltransferase: pyrE (CCUG74246_09155).
Step 6: Orotidine 5'-phosphate <=> UMP. Orotidine 5'-phosphate <=> UMP + CO2 (R00965, EC 4.1.1.23). Catalysed by orotidine-5'-phosphate decarboxylase: pyrF (CCUG74246_09165).

[KDO2-lipid A biosynthesis, Raetz pathway, LpxL-LpxM type (module M00060, partly present)]
Step 1: UDP-N-acetyl-alpha-D-glucosamine <=> UDP-3-O-(3-hydroxytetradecanoyl)-N-acetylglucosamine. (3R)-3-Hydroxytetradecanoyl-[acyl-carrier protein] + UDP-N-acetyl-alpha-D-glucosamine <=> Acyl-carrier protein + UDP-3-O-(3-hydroxytetradecanoyl)-N-acetylglucosamine (R04567, EC 2.3.1.129). Catalysed by UDP-N-acetylglucosamine acyltransferase: lpxA (CCUG74246_05995).
Step 2: UDP-3-O-(3-hydroxytetradecanoyl)-N-acetylglucosamine <=> UDP-3-O-(3-hydroxytetradecanoyl)-D-glucosamine. UDP-3-O-(3-hydroxytetradecanoyl)-N-acetylglucosamine + H2O <=> UDP-3-O-(3-hydroxytetradecanoyl)-D-glucosamine + Acetate (R04587, EC 3.5.1.108). Catalysed by UDP-3-O-[3-hydroxymyristoyl] N-acetylglucosamine deacetylase: lpxC (CCUG74246_05985).
Step 3: UDP-3-O-(3-hydroxytetradecanoyl)-D-glucosamine <=> UDP-2,3-bis(3-hydroxytetradecanoyl)glucosamine. Reaction R04550.
Step 4: UDP-2,3-bis(3-hydroxytetradecanoyl)glucosamine <=> Lipid X. Reaction R04549.
Step 5: UDP-2,3-bis(3-hydroxytetradecanoyl)glucosamine + Lipid X <=> Lipid A disaccharide. UDP-2,3-bis(3-hydroxytetradecanoyl)glucosamine + Lipid X <=> UDP + Lipid A disaccharide (R04606, EC 2.4.1.182). Catalysed by lipid-A-disaccharide synthase: lpxB (CCUG74246_06005).
Step 6: Lipid A disaccharide <=> 2,3,2'3'-Tetrakis(3-hydroxytetradecanoyl)-D-glucosaminyl-1,6-beta-D-glucosamine 1,4'-bisphosphate. ATP + Lipid A disaccharide <=> ADP + 2,3,2'3'-Tetrakis(3-hydroxytetradecanoyl)-D-glucosaminyl-1,6-beta-D-glucosamine 1,4'-bisphosphate (R04657, EC 2.7.1.130). Catalysed by tetraacyldisaccharide 4'-kinase: lpxK (CCUG74246_08450).
Step 7: 2,3,2'3'-Tetrakis(3-hydroxytetradecanoyl)-D-glucosaminyl-1,6-beta-D-glucosamine 1,4'-bisphosphate <=> 3-Deoxy-D-manno-octulosonyl-lipid IV(A). 2,3,2'3'-Tetrakis(3-hydroxytetradecanoyl)-D-glucosaminyl-1,6-beta-D-glucosamine 1,4'-bisphosphate + CMP-3-deoxy-D-manno-octulosonate <=> 3-Deoxy-D-manno-octulosonyl-lipid IV(A) + CMP (R04658, EC 2.4.99.12). Catalysed by 3-deoxy-D-manno-octulosonic-acid transferase: trmB (CCUG74246_01100).
Step 8: 3-Deoxy-D-manno-octulosonyl-lipid IV(A) <=> KDO2-lipid IVA. 3-Deoxy-D-manno-octulosonyl-lipid IV(A) + CMP-3-deoxy-D-manno-octulosonate <=> KDO2-lipid IVA + CMP (R05074, EC 2.4.99.13). Catalysed by 3-deoxy-D-manno-octulosonic-acid transferase: trmB.
Step 9: KDO2-lipid IVA <=> Lauroyl-KDO2-lipid IV(A). Reaction R05146.
Step 10: Lauroyl-KDO2-lipid IV(A) <=> KDO2-lipid A. Reaction R05075.

[Shikimate pathway, phosphoenolpyruvate + erythrose-4P => chorismate (module M00022, partly present)]
Step 1: Phosphoenolpyruvate + D-Erythrose 4-phosphate <=> 2-Dehydro-3-deoxy-D-arabino-heptonate 7-phosphate. Phosphoenolpyruvate + D-Erythrose 4-phosphate + H2O <=> 2-Dehydro-3-deoxy-D-arabino-heptonate 7-phosphate + Orthophosphate (R01826, EC 2.5.1.54). Catalysed by 3-deoxy-7-phosphoheptulonate synthase: aroF (CCUG74246_03435).
Step 2: 2-Dehydro-3-deoxy-D-arabino-heptonate 7-phosphate <=> 3-Dehydroquinate. Reaction R03083.
Step 3: 3-Dehydroquinate <=> 3-Dehydroshikimate. 3-Dehydroquinate <=> 3-Dehydroshikimate + H2O (R03084, EC 4.2.1.10). Catalysed by 3-dehydroquinate dehydratase II: aroQ (CCUG74246_02590).
